Mergem of draft translated to metanetx (mergem v1.1.0) (natJimenez/eukaryo_methods): lipoate biosynthesis and incorporation (yeast)
Organism: an organism or community that the file does not name
4 reactions and 3 genes.
The model file names no subsystems; reactions are grouped by the subsystem or pathway that their identifiers have in BiGG, VMH, KEGG or MetaCyc, so a group may be only a fragment of its pathway.

1. octanoyl:GcvH transferase
   an octanoyl-[acp] + [glycine cleavage system lipoyl-carrier protein]-L-lysine => a [glycine-cleavage complex H protein] N6-octanoyl-L-lysine + a soluble [acyl-carrier protein] + H+  (cytosol)
   Genes: gp_EGW__ZERO____SEVEN____TWO____ONE____ZERO______FOUR____SIX______ONE__ or gp_EGV__NINE____SIX____ZERO____FOUR____TWO______FOUR____SIX______ONE__

2. lipoyl synthase
   2 S-adenosyl-L-methionine + a [glycine-cleavage complex H protein] N6-octanoyl-L-lysine + 2 a sulfurated + 2 a reduced [2Fe-2S] ferredoxin => a [glycine-cleavage complex H protein] N6-lipoyl-L-lysine + 2 L-methionine + 2 5'-deoxyadenosine + 2 an unsulfurated + 2 an oxidized [2Fe-2S] ferredoxin  (cytosol)
   Genes: gp_EGW__ONE____FOUR____ONE____ZERO____EIGHT______FOUR____SIX______ONE__

3. lipoyl synthase
   2 S-adenosyl-L-methionine + a [pyruvate dehydrogenase E2 protein] N6-octanoyl-L-lysine + 2 a sulfurated + 2 a reduced [2Fe-2S] ferredoxin => 2 5'-deoxyadenosine + 2 an unsulfurated + 2 an oxidized [2Fe-2S] ferredoxin + a [pyruvate dehydrogenase E2 protein] N6-lipoyl-L-lysine + 2 L-methionine  (cytosol)
   Genes: gp_EGW__ONE____FOUR____ONE____ZERO____EIGHT______FOUR____SIX______ONE__

4. lipoyl synthase
   2 S-adenosyl-L-methionine + a [2-oxoglutarate-dehydrogenase E2 protein] N6-octanoyl-L-lysine + 2 a sulfurated + 2 a reduced [2Fe-2S] ferredoxin => a [2-oxoglutarate dehydrogenase E2 protein] N6-lipoyl-L-lysine + 2 L-methionine + 2 5'-deoxyadenosine + 2 an unsulfurated + 2 an oxidized [2Fe-2S] ferredoxin  (cytosol)
   Genes: gp_EGW__ONE____FOUR____ONE____ZERO____EIGHT______FOUR____SIX______ONE__

Genes: gp_EGW__ZERO____SEVEN____TWO____ONE____ZERO______FOUR____SIX______ONE__, gp_EGV__NINE____SIX____ZERO____FOUR____TWO______FOUR____SIX______ONE__, gp_EGW__ONE____FOUR____ONE____ZERO____EIGHT______FOUR____SIX______ONE__